Xenobiotic tolerance in Pseudomonas putida KT2440
Subsystem of iJN1411final (janisshin/fitPerturbData), a genome-scale metabolic model of Pseudomonas putida KT2440. It holds 11 reactions and 12 genes.

1. TNT nitroreductase 4 Hydroxylamino 2 6 dinitrotoluene (TNTR1)
   H + 2 Nicotinamide adenine dinucleotide phosphate reduced + 2 4 6 Trinitrotoluene -> 4 Hydroxylamino 2 6 dinitrotoluene + H2O + 2 NADP+  (cytosol)
   Genes: PP_1254 or PP_0920 or PP_2486 or PP_1478 or PP_3173 or PP_2489 or PP_2490

2. 2 4 6 dinitrotoluene meisenheimer dihydrideTNT derived hydroxylamines condensation (TNTHAC1)
   4 Hydroxylamino 2 6 dinitrotoluene + 2 4 6 trinitrotoluene Meisenheimer dihydride complex -> N N bis 3 5 dinitrotolyl amine + H2O + Nitrite  (cytosol)
   Genes: PP_s0001

3. N N bis 3 5 dinitrotolyl amine extrusion pump (DNTAep)
   N N bis 3 5 dinitrotolyl amine [cytosol] + H [periplasm] -> H [cytosol] + N N bis 3 5 dinitrotolyl amine [extra_organism]
   Genes: PP_3425 and PP_3426 and PP_3427

4. TNT nitroreductase 4 Hydroxylamino 2 6 dinitrotoluene (TNTR1x)
   H + 2 Nicotinamide adenine dinucleotide reduced + 2 4 6 Trinitrotoluene -> 4 Hydroxylamino 2 6 dinitrotoluene + H2O + 2 NAD+  (cytosol)
   Genes: PP_2486 or PP_2432

5. TNT nitroreductase 2 Hydroxylamino 4 6 dinitrotoluene (TNTR2)
   H + 2 Nicotinamide adenine dinucleotide phosphate reduced + 2 4 6 Trinitrotoluene -> 2 Hydroxylamino 4 6 dinitrotoluene + H2O + 2 NADP+  (cytosol)
   Genes: PP_1254 or PP_0920 or PP_2486 or PP_1478 or PP_3173 or PP_2489

6. 2 4 6 dinitrotoluene meisenheimer dihydrideTNT derived hydroxylamines condensation (TNTHAC2)
   2 Hydroxylamino 4 6 dinitrotoluene + 2 4 6 trinitrotoluene Meisenheimer dihydride complex -> N 2 methyl 3 5 dinitrophenyl 4 methyl 3 5 dinitroaniline + H2O + Nitrite  (cytosol)
   Genes: PP_s0001

7. N 2 methyl 3 5 dinitrophenyl 4 methyl 3 5 dinitroaniline extrusion pump (MDNTHAep)
   N 2 methyl 3 5 dinitrophenyl 4 methyl 3 5 dinitroaniline [cytosol] + H [periplasm] -> H [cytosol] + N 2 methyl 3 5 dinitrophenyl 4 methyl 3 5 dinitroaniline [extra_organism]
   Genes: PP_3425 and PP_3426 and PP_3427

8. TNT nitroreductase 2 Hydroxylamino 4 6 dinitrotoluene (TNTR2x)
   H + 2 Nicotinamide adenine dinucleotide reduced + 2 4 6 Trinitrotoluene -> 2 Hydroxylamino 4 6 dinitrotoluene + H2O + 2 NAD+  (cytosol)
   Genes: PP_2486

9. TNT nitroreductase Meisenheimer monohydride complex forming (TNTR3)
   H + Nicotinamide adenine dinucleotide phosphate reduced + 2 2 4 6 Trinitrotoluene -> NADP+ + 2 2 4 6 Trinitrotoluene Meisenheimer monohydride complex  (cytosol)
   Genes: PP_0920

10. TNT nitroreductase Meisenheimer dihydride complex forming (TNTR4)
   H + Nicotinamide adenine dinucleotide phosphate reduced + 2 2 4 6 Trinitrotoluene Meisenheimer monohydride complex -> NADP+ + 2 2 4 6 trinitrotoluene Meisenheimer dihydride complex  (cytosol)
   Genes: PP_0920

11. 2 4 6 trinitrotoluene extrusion pump (TNTep)
   2 4 6 Trinitrotoluene [cytosol] + H [periplasm] -> H [cytosol] + 2 4 6 Trinitrotoluene [extra_organism]
   Genes: PP_3425 and PP_3426 and PP_3427

Genes: PP_3425, PP_3426, PP_3427, PP_s0001, PP_1254, PP_0920, PP_2486, PP_1478, PP_3173, PP_2489, PP_2490, PP_2432